SRR9222407.asm1 (Gibbons-Lab/2021_microbiome_course_data): NAD Metabolism
Organism: an organism or community that the file does not name
6 reactions and 7 genes.
The model file names no subsystems; reactions are grouped by the subsystem or pathway that their identifiers have in BiGG, VMH, KEGG or MetaCyc, so a group may be only a fragment of its pathway.

reaction | equation | compartment | EC | gene rule | PMID
Deamino-NAD+ nucleotidohydrolase | Deamino-NAD+ + H2O → AMP + 2 H+ + Nicotinate D-ribonucleotide | cytosol | 3.6.1.22, 3.6.1.9 | k141_2592_5 or k141_897_12 | -
5'-nucleotidase | H2O + Nicotinate D-ribonucleotide → Nicotinate D-ribonucleoside + Phosphate | cytosol | 3.1.3.-, 3.1.3.5 | k141_1375_4 | -
Nicotinate-mononucleotide adenylyltransferase | ATP + Deamino-NAD+ + L-Glutamine + H2O → AMP + L-Glutamate + H+ + Nicotinamide adenine dinucleotide + Diphosphate | cytosol | 6.3.5.1 | k141_614_1 | -
Nicotinamide ribonucleotide phosphohydrolase | H2O + NMN → Phosphate + N Ribosylnicotinamide | cytosol | 3.1.3.-, 3.1.3.5 | k141_1375_4 | -
Purine nucleoside phosphorylase | Phosphate + N Ribosylnicotinamide ⇌ H+ + Nicotinamide + Alpha-D-Ribose 1-phosphate | cytosol | 2.4.2.1 | k141_2583_2 or k141_3106_3 or k141_715_4 | -
Nucleotide phosphatase | H+ + Nicotinate + Alpha-D-Ribose 1-phosphate → Nicotinate D-ribonucleoside + Phosphate | cytosol | 2.4.2.1 | k141_2583_2 or k141_3106_3 | -